# O-Antigen nucleotide sugar biosynthesis - Pseudomonas sp. ML2-2023-3
KEGG pathway psml00541
Organism: Pseudomonas sp. ML2-2023-3 (Prokaryotes > Bacteria > other Gammaproteobacteria > Pseudomonas)
Genes are placed on KEGG's reference pathway by orthology. The organism may not use every step.
Only part of this genome's gene assignments is listed here.
Class: Metabolism > Glycan biosynthesis and metabolism

ADP-LDmanHep biosynthesis, sedoheptulose-7P => ADP-LDmanHep (module M00064, complete in this genome)
Step 1: Sedoheptulose 7-phosphate => D-glycero-beta-D-manno-Heptose 7-phosphate. Reaction R05645.
Step 2: D-glycero-beta-D-manno-Heptose 7-phosphate => D-glycero-beta-D-manno-Heptose 1,7-bisphosphate. ATP + D-glycero-beta-D-manno-Heptose 7-phosphate <=> ADP + D-glycero-beta-D-manno-Heptose 1,7-bisphosphate (R05646, EC 2.7.1.167). Catalysed by D-beta-D-heptose 7-phosphate kinase / D-beta-D-heptose 1-phosphate adenosyltransferase: hldE (V6P94_00975).
Step 3: D-glycero-beta-D-manno-Heptose 1,7-bisphosphate => D-glycero-beta-D-manno-Heptose 1-phosphate. D-glycero-beta-D-manno-Heptose 1,7-bisphosphate + H2O <=> D-glycero-beta-D-manno-Heptose 1-phosphate + Orthophosphate (R05647, EC 3.1.3.82). Catalysed by D-glycero-D-manno-heptose 1,7-bisphosphate phosphatase: gmhB (V6P94_03115).
Step 4: D-glycero-beta-D-manno-Heptose 1-phosphate => ADP-D-glycero-beta-D-manno-heptose. ATP + D-glycero-beta-D-manno-Heptose 1-phosphate <=> Diphosphate + ADP-D-glycero-beta-D-manno-heptose (R05644, EC 2.7.7.70). Catalysed by D-beta-D-heptose 7-phosphate kinase / D-beta-D-heptose 1-phosphate adenosyltransferase: hldE.
Step 5: ADP-D-glycero-beta-D-manno-heptose <=> ADP-L-glycero-beta-D-manno-heptose (R05176, EC 5.1.3.20). Catalysed by ADP-L-glycero-D-manno-heptose 6-epimerase: rfaD (V6P94_13000).

dTDP-L-Rha biosynthesis, Glc-1P => dTDP-L-Rha (module M00793, complete in this genome)
Step 1: D-Glucose 1-phosphate => dTDP-glucose. dTTP + D-Glucose 1-phosphate <=> Diphosphate + dTDP-glucose (R02328, EC 2.7.7.24). Catalysed by glucose-1-phosphate thymidylyltransferase: rfbA (V6P94_11590), rfbA (V6P94_11930).
Step 2: dTDP-glucose => dTDP-4-oxo-6-deoxy-D-glucose. dTDP-glucose <=> dTDP-4-oxo-6-deoxy-D-glucose + H2O (R06513, EC 4.2.1.46). Catalysed by dTDP-glucose 4,6-dehydratase: rfbB (V6P94_02115), rfbB (V6P94_11935).
Step 3: dTDP-4-oxo-6-deoxy-D-glucose <=> dTDP-4-dehydro-beta-L-rhamnose (R06514, EC 5.1.3.13). Catalysed by dTDP-4-dehydrorhamnose 3,5-epimerase: rfbC (V6P94_11595), rfbC (V6P94_11925).
Step 4: dTDP-4-dehydro-beta-L-rhamnose => dTDP-L-rhamnose. Reaction R02777.

CMP-KDO biosynthesis, ribulose-5P => CMP-KDO (module M00063, complete in this genome)
Step 1: D-Ribulose 5-phosphate <=> D-Arabinose 5-phosphate. Reaction R01530.
Step 2: D-Arabinose 5-phosphate => 3-Deoxy-D-manno-octulosonate 8-phosphate. 3-Deoxy-D-manno-octulosonate 8-phosphate + Orthophosphate <=> Phosphoenolpyruvate + D-Arabinose 5-phosphate + H2O (R03254, EC 2.5.1.55). Catalysed by 2-dehydro-3-deoxyphosphooctonate aldolase (KDO 8-P synthase): kdsA (V6P94_22115).
Step 3: 3-Deoxy-D-manno-octulosonate 8-phosphate => 3-Deoxy-D-manno-octulosonate. Reaction R03350.
Step 4: 3-Deoxy-D-manno-octulosonate => CMP-3-deoxy-D-manno-octulosonate. CTP + 3-Deoxy-D-manno-octulosonate <=> Diphosphate + CMP-3-deoxy-D-manno-octulosonate (R03351, EC 2.7.7.38). Catalysed by 3-deoxy-manno-octulosonate cytidylyltransferase (CMP-KDO synthetase): kdsB (V6P94_09595).

Further reactions
UDP-L-Ara4FN => Undecaprenyl phosphate alpha-L-Ara4FN. UDP-L-Ara4FN + di-trans,poly-cis-Undecaprenyl phosphate <=> Undecaprenyl phosphate alpha-L-Ara4FN + UDP (R07661, EC 2.4.2.53). Catalysed by undecaprenyl-phosphate 4-deoxy-4-formamido-L-arabinose transferase: arnC (V6P94_14960).
Undecaprenyl phosphate alpha-L-Ara4FN => Undecaprenyl phosphate alpha-L-Ara4N. Undecaprenyl phosphate alpha-L-Ara4FN + H2O <=> Undecaprenyl phosphate alpha-L-Ara4N + Formate (R07662, EC 3.5.1.-). Catalysed by undecaprenyl phosphate-alpha-L-ara4FN deformylase: arnD (V6P94_14950).
UDP-2-acetamido-2,6-dideoxy-beta-L-talose <=> UDP-N-acetyl-beta-L-fucosamine (R10676, EC 5.1.3.28). Catalysed by UDP-N-acetyl-L-fucosamine synthase: wecB (V6P94_11625).
D-glycero-alpha-D-manno-Heptose 1,7-bisphosphate => D-glycero-alpha-D-manno-Heptose 1-phosphate. D-glycero-alpha-D-manno-Heptose 1,7-bisphosphate + H2O <=> D-glycero-alpha-D-manno-Heptose 1-phosphate + Orthophosphate (R09771, EC 3.1.3.83). Catalysed by D-glycero-D-manno-heptose 1,7-bisphosphate phosphatase: gmhB.
dTDP-4-oxo-6-deoxy-D-glucose => dTDP-4-amino-4,6-dideoxy-D-galactose. dTDP-4-amino-4,6-dideoxy-D-galactose + 2-Oxoglutarate <=> dTDP-4-oxo-6-deoxy-D-glucose + L-Glutamate (R04438, EC 2.6.1.59). Catalysed by dTDP-4-amino-4,6-dideoxygalactose transaminase: rffA (V6P94_02050).
D-Glucose 1-phosphate <=> UDP-glucose. UTP + D-Glucose 1-phosphate <=> Diphosphate + UDP-glucose (R00289, EC 2.7.7.9). Catalysed by UTP--glucose-1-phosphate uridylyltransferase: galU (V6P94_15935).
N-Acetyl-alpha-D-glucosamine 1-phosphate => UDP-N-acetyl-alpha-D-glucosamine. UTP + N-Acetyl-alpha-D-glucosamine 1-phosphate <=> Diphosphate + UDP-N-acetyl-alpha-D-glucosamine (R00416, EC 2.7.7.23). Catalysed by bifunctional UDP-N-acetylglucosamine pyrophosphorylase / glucosamine-1-phosphate N-acetyltransferase: glmU (V6P94_02975).

Modules complete in this genome
CMP-KDO biosynthesis, ribulose-5P => CMP-KDO (M00063)
ADP-LDmanHep biosynthesis, sedoheptulose-7P => ADP-LDmanHep (M00064)
dTDP-L-Rha biosynthesis, Glc-1P => dTDP-L-Rha (M00793)
